S44_minglc_871_04-11-2021 (andreas-wagner-uzh/community-assembly-2022): Transport (part 1 of 3)
Organism: an organism or community that the file does not name
775 reactions.
The model file names no subsystems; reactions are grouped by the subsystem or pathway that their identifiers have in BiGG, VMH, KEGG or MetaCyc, so a group may be only a fragment of its pathway.

1. ijo1366_T_ECOLI_1392_14GLUCANtexi
   14glucan [extracellular space] => 14glucan [periplasm]

2. ijo1366_T_ECOLI_1393_14GLUCANabcpp
   14glucan [periplasm] + H2O [cytosol] + ATP [cytosol] => 1,4-alpha-D-glucan [cytosol] + ADP [cytosol] + Phosphate [cytosol] + H+ [cytosol]

3. ijo1366_T_ECOLI_2034_SULFACtex
   sulfac [extracellular space] <=> sulfac [periplasm]

4. ijo1366_T_ECOLI_1633_SULFACabcpp
   H2O [cytosol] + ATP [cytosol] + sulfac [periplasm] => ADP [cytosol] + Phosphate [cytosol] + H+ [cytosol] + Sulfoacetate [cytosol]

5. ECOLI_1464_ACOLIPAtex_nottransport
   acolipa [periplasm] => acolipa [extracellular space]

6. ijo1366_T_ECOLI_1935_MALDtex
   D-Malate [extracellular space] <=> D-Malate [periplasm]

7. ijo1366_T_ECOLI_1367_MALDt2_2pp
   2 H+ [periplasm] + D-Malate [periplasm] => 2 H+ [cytosol] + mal-D [cytosol]

8. ijo1366_T_ECOLI_1818_GLYCAtex
   Glycerate [extracellular space] <=> Glycerate [periplasm]

9. ijo1366_T_ECOLI_1819_GLYCAt2rpp
   H+ [periplasm] + Glycerate [periplasm] <=> H+ [cytosol] + glyc-R [cytosol]

10. ijo1366_T_ECOLI_1544_CTBTabcpp
   H2O [cytosol] + ATP [cytosol] + 4-(Trimethylammonio)but-2-enoate [periplasm] => ADP [cytosol] + Phosphate [cytosol] + H+ [cytosol] + 4-(Trimethylammonio)but-2-enoate [cytosol]

11. ijo1366_T_ECOLI_1677_CTBTt2rpp
   H+ [periplasm] + 4-(Trimethylammonio)but-2-enoate [periplasm] <=> H+ [cytosol] + 4-(Trimethylammonio)but-2-enoate [cytosol]

12. ijo1366_T_ECOLI_1603_PA181abcpp
   H2O [cytosol] + ATP [cytosol] + 1,2-dioctadec-11-enoyl-sn-glycerol 3-phosphate [cytosol] => ADP [cytosol] + Phosphate [cytosol] + H+ [cytosol] + pa181 [periplasm]

13. ijo1366_T_ECOLI_1693_DAMPtex
   dAMP [extracellular space] <=> dAMP [periplasm]

14. ijo1366_T_ECOLI_1997_ORNtex
   2,5-Diaminopentanoate [extracellular space] <=> 2,5-Diaminopentanoate [periplasm]

15. ijo1366_T_ECOLI_1596_ORNabcpp
   H2O [cytosol] + ATP [cytosol] + 2,5-Diaminopentanoate [periplasm] => ADP [cytosol] + Phosphate [cytosol] + H+ [cytosol] + orn [cytosol]

16. ijo1366_T_ECOLI_1996_PTRCORNt7pp
   ptrc [periplasm] + orn [cytosol] <=> Putrescine [cytosol] + 2,5-Diaminopentanoate [periplasm]

17. ijo1366_T_ECOLI_1510_ARGORNt7pp
   arg-L [periplasm] + orn [cytosol] <=> L-Arginine [cytosol] + 2,5-Diaminopentanoate [periplasm]

18. ijo1366_T_ECOLI_1507_ARGt3pp
   L-Arginine [cytosol] + H+ [periplasm] => arg-L [periplasm] + H+ [cytosol]

19. ijo1366_T_ECOLI_1508_ARGtex
   arg-L [extracellular space] <=> arg-L [periplasm]

20. ijo1366_T_ECOLI_1509_ARGabcpp
   H2O [cytosol] + ATP [cytosol] + arg-L [periplasm] => ADP [cytosol] + Phosphate [cytosol] + L-Arginine [cytosol] + H+ [cytosol]

21. ijo1366_T_ECOLI_1476_ARGAGMt7pp
   arg-L [periplasm] + agm [cytosol] <=> L-Arginine [cytosol] + agm [periplasm]

22. ijo1366_T_ECOLI_1477_AGMtex
   agm [extracellular space] <=> agm [periplasm]

23. ijo1366_T_ECOLI_1763_FUMtex
   Fumarate [extracellular space] <=> Fumarate [periplasm]

24. ijo1366_T_ECOLI_1764_FUMt2_2pp
   2 H+ [periplasm] + Fumarate [periplasm] => 2 H+ [cytosol] + fum [cytosol]

25. T_ECOLI_1766_SUCFUMtpp
   Succinate [cytosol] + Fumarate [periplasm] <=> succ [periplasm] + fum [cytosol]

26. ijo1366_T_ECOLI_2032_SUCCtex
   Succinate [extracellular space] <=> succ [periplasm]

27. ijo1366_T_ECOLI_1373_SUCCt2_2pp
   succ [periplasm] + 2 H+ [periplasm] => Succinate [cytosol] + 2 H+ [cytosol]

28. ijo1366_T_ECOLI_2031_TARTRt7pp
   Succinate [cytosol] + tartr-L [periplasm] <=> succ [periplasm] + tartr-L [cytosol]

29. ijo1366_T_ECOLI_1377_SUCCt2_3pp
   succ [periplasm] + 3 H+ [periplasm] => Succinate [cytosol] + 3 H+ [cytosol]

30. ijo1366_T_ECOLI_1879_SUCCt3pp
   Succinate [cytosol] + H+ [periplasm] => succ [periplasm] + H+ [cytosol]

31. ijo1366_T_ECOLI_1658_CITt7pp
   Succinate [cytosol] + cit [periplasm] => succ [periplasm] + Citrate [cytosol]

32. Citrate transport out via proton antiport (periplasm) (ijo1366_CITt3pp)
   H+ [periplasm] + Citrate [cytosol] => H+ [cytosol] + cit [periplasm]

33. ijo1366_T_ECOLI_1657_CITtex
   cit [extracellular space] <=> cit [periplasm]

34. ijo1366_T_ECOLI_1765_FUMt2_3pp
   3 H+ [periplasm] + Fumarate [periplasm] => 3 H+ [cytosol] + fum [cytosol]

35. ijo1366_T_ECOLI_1940_MALTPTtexi
   maltpt [extracellular space] => maltpt [periplasm]

36. ijo1366_T_ECOLI_1584_MALTPTabcpp
   H2O [cytosol] + ATP [cytosol] + maltpt [periplasm] => ADP [cytosol] + Phosphate [cytosol] + H+ [cytosol] + Maltopentaose [cytosol]

37. ijo1366_T_ECOLI_1410_2AGPE181tipp
   2agpe181 [periplasm] => 2-Acyl-sn-glycero-3-phosphoethanolamine (n-C18:1) [cytosol]

38. ijo1366_T_ECOLI_1426_2AGPA160tipp
   2hdecg3p [periplasm] => 2-hexadecanoyl-sn-glycerol 3-phosphate [cytosol]

39. ijo1366_T_ECOLI_2022_SBTtex
   Sorbitol [extracellular space] <=> Sorbitol [periplasm]

40. ijo1366_T_ECOLI_2001_SBTptspp
   Phosphoenolpyruvate [cytosol] + Sorbitol [periplasm] => Pyruvate [cytosol] + sbt6p [cytosol]

41. ijo1366_T_ECOLI_1874_PYRt2rpp
   pyr [periplasm] + H+ [periplasm] <=> Pyruvate [cytosol] + H+ [cytosol]

42. ijo1366_T_ECOLI_2009_PPALtpp
   Propanal [cytosol] <=> Propanal [periplasm]

43. ijo1366_T_ECOLI_2010_PPALtex
   ppal [extracellular space] <=> Propanal [periplasm]

44. ijo1366_T_ECOLI_2014_PROGLYtex
   progly [extracellular space] <=> progly [periplasm]

45. ijo1366_T_ECOLI_1628_PROGLYabcpp
   H2O [cytosol] + ATP [cytosol] + progly [periplasm] => ADP [cytosol] + Phosphate [cytosol] + H+ [cytosol] + L-Prolinylglycine [cytosol]

46. ijo1366_T_ECOLI_1737_FE3DCITtonex
   H+ [periplasm] + fe3dcit [extracellular space] => H+ [cytosol] + fe3dcit [periplasm]

47. ijo1366_T_ECOLI_1553_FE3DCITabcpp
   H2O [cytosol] + ATP [cytosol] + fe3dcit [periplasm] => ADP [cytosol] + Phosphate [cytosol] + H+ [cytosol] + 2 Citrate [cytosol] + fe3 [cytosol]

48. ijo1366_T_ECOLI_2064_UREAtex
   urea [extracellular space] <=> urea [periplasm]

49. ijo1366_T_ECOLI_2065_UREAtpp
   urea [periplasm] <=> urea [cytosol]

50. ijo1366_T_ECOLI_1998_OROTtex
   orot [extracellular space] <=> orot [periplasm]

51. ijo1366_T_ECOLI_1372_OROTt2_2pp
   2 H+ [periplasm] + orot [periplasm] => 2 H+ [cytosol] + orot [cytosol]

52. ijo1366_T_ECOLI_1460_ACMUMtex
   acmum [extracellular space] => acmum [periplasm]

53. ijo1366_T_ECOLI_1461_ACMUMptspp
   Phosphoenolpyruvate [cytosol] + acmum [periplasm] => Pyruvate [cytosol] + N-acetylmuramate 6-phosphate [cytosol]

54. ijo1366_T_ECOLI_1929_LCTStex
   lcts [extracellular space] <=> LACT [periplasm]

55. ijo1366_T_ECOLI_1853_LCTStpp
   H+ [periplasm] + LACT [periplasm] <=> H+ [cytosol] + LACT [cytosol]

56. ijo1366_T_ECOLI_1852_LCTSt3ipp
   H+ [periplasm] + LACT [cytosol] => H+ [cytosol] + LACT [periplasm]

57. ijo1366_T_ECOLI_1903_H2St1pp
   H2S [cytosol] => h2s [periplasm]

58. ijo1366_T_ECOLI_1904_H2Stex
   h2s [extracellular space] <=> h2s [periplasm]

59. ijo1366_T_ECOLI_1957_MMETtex
   mmet [extracellular space] <=> mmet [periplasm]

60. ijo1366_T_ECOLI_1860_MMETt2pp
   H+ [periplasm] + mmet [periplasm] => H+ [cytosol] + mmet [cytosol]

61. ijo1366_T_ECOLI_1947_MANGLYCtex
   manglyc [extracellular space] <=> manglyc [periplasm]

62. ijo1366_T_ECOLI_1948_MANGLYCptspp
   Phosphoenolpyruvate [cytosol] + manglyc [periplasm] => Pyruvate [cytosol] + 2(alpha-D-Mannosyl-6-phosphate)-D-glycerate [cytosol]

63. ijo1366_T_ECOLI_1761_FUCtex
   fuc-L [extracellular space] <=> fuc-L [periplasm]

64. ijo1366_T_ECOLI_1762_FUCtpp
   H+ [periplasm] + fuc-L [periplasm] <=> H+ [cytosol] + fuc-L [cytosol]

65. ijo1366_T_ECOLI_1800_GLCNtex
   glcn [extracellular space] <=> glcn [periplasm]

66. ijo1366_T_ECOLI_1801_GLCNt2rpp
   H+ [periplasm] + glcn [periplasm] <=> H+ [cytosol] + glcn [cytosol]

67. ijo1366_T_ECOLI_2033_SUCRtex
   sucr [extracellular space] <=> sucr [periplasm]

68. ijo1366_T_ECOLI_2002_SUCptspp
   Phosphoenolpyruvate [cytosol] + sucr [periplasm] => Pyruvate [cytosol] + suc6p [cytosol]

69. ijo1366_T_ECOLI_1543_CRNabcpp
   H2O [cytosol] + ATP [cytosol] + crn [periplasm] => ADP [cytosol] + Phosphate [cytosol] + H+ [cytosol] + crn [cytosol]

70. ijo1366_T_ECOLI_1674_CRNt2rpp
   H+ [periplasm] + crn [periplasm] <=> H+ [cytosol] + crn [cytosol]

71. ijo1366_T_ECOLI_2007_PNTOtex
   pnto-R [extracellular space] <=> pnto-R [periplasm]

72. ijo1366_T_ECOLI_1969_PNTOt4pp
   pnto-R [periplasm] + na1 [periplasm] => pnto-R [cytosol] + na1 [cytosol]

73. ijo1366_T_ECOLI_1864_NAt3pp
   H+ [periplasm] + na1 [cytosol] => H+ [cytosol] + na1 [periplasm]

74. ijo1366_T_ECOLI_1813_GLYt4pp
   gly [periplasm] + na1 [periplasm] => Glycine [cytosol] + na1 [cytosol]

75. ijo1366_GLYt2pp_copy2
   gly [periplasm] + H+ [periplasm] <=> Glycine [cytosol] + H+ [cytosol]

76. ijo1366_T_ECOLI_1369_NAt3_2pp
   2 H+ [periplasm] + na1 [cytosol] => 2 H+ [cytosol] + na1 [periplasm]

77. ijo1366_T_ECOLI_1810_GLUt4pp
   glu-L [periplasm] + na1 [periplasm] => L-Glutamate [cytosol] + na1 [cytosol]

78. ijo1366_T_ECOLI_1809_GLUt2rpp
   glu-L [periplasm] + H+ [periplasm] <=> L-Glutamate [cytosol] + H+ [cytosol]

79. ijo1366_T_ECOLI_1440_GLUABUTt7pp
   glu-L [periplasm] + 4abut [cytosol] <=> L-Glutamate [cytosol] + 4abut [periplasm]

80. ijo1366_T_ECOLI_1442_ABUTt2pp
   H+ [periplasm] + 4abut [periplasm] => H+ [cytosol] + 4abut [cytosol]

81. ijo1366_T_ECOLI_1441_ABUTtex
   4abut [extracellular space] <=> 4abut [periplasm]

82. ijo1366_T_ECOLI_1375_NAt3_1p5pp
   3 H+ [periplasm] + 2 na1 [cytosol] => 3 H+ [cytosol] + 2 na1 [periplasm]

83. ijo1366_T_ECOLI_1972_SERt4pp
   ser-L [periplasm] + na1 [periplasm] => L-Serine [cytosol] + na1 [cytosol]

84. ijo1366_T_ECOLI_1877_SERt2rpp
   ser-L [periplasm] + H+ [periplasm] <=> L-Serine [cytosol] + H+ [cytosol]

85. ijo1366_T_ECOLI_1647_CAt6pp
   Ca2+ [cytosol] + na1 [periplasm] <=> ca2 [periplasm] + na1 [cytosol]

86. ijo1366_T_ECOLI_1648_CA2tex
   ca2 [extracellular space] <=> ca2 [periplasm]

87. ijo1366_T_ECOLI_1448_ACt4pp
   ac [periplasm] + na1 [periplasm] => Acetate [cytosol] + na1 [cytosol]

88. ijo1366_T_ECOLI_1447_ACt2rpp
   ac [periplasm] + H+ [periplasm] <=> Acetate [cytosol] + H+ [cytosol]

89. ijo1366_T_ECOLI_1827_GLYCLTt4pp
   glyclt [periplasm] + na1 [periplasm] => glyclt [cytosol] + na1 [cytosol]

90. ijo1366_T_ECOLI_1826_GLYCLTt2rpp
   H+ [periplasm] + glyclt [periplasm] <=> H+ [cytosol] + glyclt [cytosol]

91. ijo1366_T_ECOLI_1971_PROt4pp
   pro-L [periplasm] + na1 [periplasm] => L-Proline [cytosol] + na1 [cytosol]

92. ijo1366_T_ECOLI_1871_PROt2rpp
   H+ [periplasm] + pro-L [periplasm] <=> H+ [cytosol] + L-Proline [cytosol]

93. ijo1366_T_ECOLI_1970_PPAt4pp
   ppa [periplasm] + na1 [periplasm] => ppa [cytosol] + na1 [cytosol]

94. ijo1366_T_ECOLI_1973_THRt4pp
   thr-L [periplasm] + na1 [periplasm] => L-Threonine [cytosol] + na1 [cytosol]

95. ijo1366_T_ECOLI_1880_THRt2pp
   H+ [periplasm] + L-Threonine [cytosol] => H+ [cytosol] + thr-L [periplasm]

96. ijo1366_T_ECOLI_1636_THRabcpp
   H2O [cytosol] + ATP [cytosol] + thr-L [periplasm] => ADP [cytosol] + Phosphate [cytosol] + H+ [cytosol] + L-Threonine [cytosol]

97. ijo1366_T_ECOLI_1881_THRt2rpp
   H+ [periplasm] + thr-L [periplasm] <=> H+ [cytosol] + L-Threonine [cytosol]

98. ijo1366_T_ECOLI_2039_THRtex
   thr-L [extracellular space] <=> thr-L [periplasm]

99. ijo1366_T_ECOLI_1918_INOSTt4pp
   inost [periplasm] + na1 [periplasm] => inost [cytosol] + na1 [cytosol]

100. ijo1366_T_ECOLI_1487_ALAt4pp
   L-Alanine [periplasm] + na1 [periplasm] => L-Alanine [cytosol] + na1 [cytosol]

101. ijo1366_ALAt2pp_copy2
   L-Alanine [periplasm] + H+ [periplasm] <=> L-Alanine [cytosol] + H+ [cytosol]

102. ijo1366_T_ECOLI_1806_GLCUR1Ptex
   glcur1p [extracellular space] <=> glcur1p [periplasm]

103. ijo1366_T_ECOLI_1785_GALTtex
   galt [extracellular space] <=> galt [periplasm]

104. ijo1366_T_ECOLI_1786_GALTptspp
   Phosphoenolpyruvate [cytosol] + galt [periplasm] => Pyruvate [cytosol] + galt1p [cytosol]

105. ijo1366_T_ECOLI_1772_G3PStex
   g3ps [extracellular space] <=> g3ps [periplasm]

106. ijo1366_T_ECOLI_1563_G3PSabcpp
   H2O [cytosol] + ATP [cytosol] + g3ps [periplasm] => ADP [cytosol] + Phosphate [cytosol] + H+ [cytosol] + g3ps [cytosol]

107. T_ECOLI_254_DM_4HBA
   4hba [cytosol] => 4hba [extracellular space]

108. ijo1366_T_ECOLI_1615_PG161abcpp
   H2O [cytosol] + ATP [cytosol] + Phosphatidylglycerol (dihexadec-9-enoyl, n-C16:1) [cytosol] => ADP [cytosol] + Phosphate [cytosol] + H+ [cytosol] + pg161 [periplasm]

109. ijo1366_T_ECOLI_1457_ACGAM1Ptex
   acgam1p [extracellular space] <=> acgam1p [periplasm]

110. ijo1366_T_ECOLI_2074_Zn2tex
   zn2 [extracellular space] <=> Zn2+ [periplasm]

111. ijo1366_T_ECOLI_1642_ZNabcpp
   H2O [cytosol] + ATP [cytosol] + Zn2+ [periplasm] => ADP [cytosol] + Phosphate [cytosol] + Zn2+ [cytosol] + H+ [cytosol]

112. ijo1366_T_ECOLI_1896_ZN2t3pp
   Zn2+ [cytosol] + H+ [periplasm] => Zn2+ [periplasm] + H+ [cytosol]

113. ijo1366_T_ECOLI_2075_ZN2tpp
   Zn2+ [periplasm] => Zn2+ [cytosol]

114. ijo1366_T_ECOLI_1641_ZN2abcpp
   H2O [cytosol] + ATP [cytosol] + Zn2+ [cytosol] => ADP [cytosol] + Phosphate [cytosol] + Zn2+ [periplasm] + H+ [cytosol]

115. ijo1366_T_ECOLI_1723_ETHAtex
   etha [extracellular space] <=> etha [periplasm]

116. ijo1366_T_ECOLI_1724_ETHAt2pp
   H+ [periplasm] + etha [periplasm] => H+ [cytosol] + etha [cytosol]

117. ijo1366_T_ECOLI_1598_PA140abcpp
   H2O [cytosol] + ATP [cytosol] + 1,2-ditetradecanoyl-sn-glycerol 3-phosphate [cytosol] => ADP [cytosol] + Phosphate [cytosol] + H+ [cytosol] + pa140 [periplasm]

118. ijo1366_T_ECOLI_1414_2AGPG160tipp
   2agpg160 [periplasm] => 2-Acyl-sn-glycero-3-phosphoglycerol (n-C16:0) [cytosol]

119. ijo1366_T_ECOLI_1455_ACGAtex
   acgam [extracellular space] <=> acgam [periplasm]

120. ijo1366_T_ECOLI_1456_ACGAptspp
   Phosphoenolpyruvate [cytosol] + acgam [periplasm] => Pyruvate [cytosol] + acgam6p [cytosol]

121. ijo1366_T_ECOLI_1725_ETHSO3tex
   ethso3 [extracellular space] <=> ethso3 [periplasm]

122. ijo1366_T_ECOLI_1550_ETHSO3abcpp
   H2O [cytosol] + ATP [cytosol] + ethso3 [periplasm] => ADP [cytosol] + Phosphate [cytosol] + H+ [cytosol] + Ethanesulfonate [cytosol]

123. ijo1366_T_ECOLI_1750_FORtex
   for [extracellular space] <=> for [periplasm]

124. ECOLI_1752_FDH4pp_nottransport
   for [periplasm] + 2 H+ [cytosol] + Q [cytosol] => CO2 [cytosol] + H+ [periplasm] + QH2 [cytosol]

125. ijo1366_ECOLI_1987_NO3R1bpp_nottransport
   Nitrate [periplasm] + QH2 [cytosol] => H2O [periplasm] + Nitrite [periplasm] + Q [cytosol]

126. ijo1366_T_ECOLI_1366_NTRIR4pp
   2 H+ [periplasm] + Nitrite [periplasm] + 3 Menaquinol [cytosol] => 2 H2O [periplasm] + 3 mql7 [cytosol] + nh4 [periplasm]

127. ijo1366_T_ECOLI_1360_HYD2pp
   2 H+ [cytosol] + H2 [cytosol] + mql7 [cytosol] => 2 H+ [periplasm] + Menaquinol [cytosol]

128. ijo1366_ECOLI_1709_DMSOR1pp_nottransport
   Menaquinol [cytosol] + DMSO [periplasm] => H2O [periplasm] + Methyl sulfide [periplasm] + mql7 [cytosol]

129. ijo1366_T_ECOLI_1707_DMStex
   dms [extracellular space] <=> Methyl sulfide [periplasm]

130. ijo1366_T_ECOLI_1379_NADH17pp
   NADH [cytosol] + 4 H+ [cytosol] + mql7 [cytosol] => NAD [cytosol] + 3 H+ [periplasm] + Menaquinol [cytosol]

131. ijo1366_ECOLI_1963_NO3R2bpp_nottransport
   Nitrate [periplasm] + Menaquinol [cytosol] => H2O [periplasm] + Nitrite [periplasm] + mql7 [cytosol]

132. ijo1366_T_ECOLI_1866_NO2t2rpp
   H+ [periplasm] + Nitrite [periplasm] <=> H+ [cytosol] + no2 [cytosol]

133. ijo1366_T_ECOLI_1984_NO3t7pp
   no2 [cytosol] + Nitrate [periplasm] => Nitrite [periplasm] + no3 [cytosol]

134. ijo1366_T_ECOLI_1371_NTRIR3pp
   2 H+ [periplasm] + Nitrite [periplasm] + 3 QH2 [cytosol] => 2 H2O [periplasm] + 3 Q [cytosol] + nh4 [periplasm]

135. ijo1366_ECOLI_1798_GLCDpp_nottransport
   H2O [periplasm] + glc-D [periplasm] + Q [cytosol] => H+ [periplasm] + glcn [periplasm] + QH2 [cytosol]

136. ijo1366_T_ECOLI_1378_CYTBO3_4pp
   0.5 O2 [cytosol] + 4 H+ [cytosol] + QH2 [cytosol] => H2O [cytosol] + 4 H+ [periplasm] + Q [cytosol]

137. ijo1366_T_ECOLI_1380_NADH16pp
   NADH [cytosol] + 4 H+ [cytosol] + Q [cytosol] => NAD [cytosol] + 3 H+ [periplasm] + QH2 [cytosol]

138. ijo1366_T_ECOLI_1365_NO3R1pp
   2 H+ [cytosol] + no3 [cytosol] + QH2 [cytosol] => H2O [cytosol] + 2 H+ [periplasm] + no2 [cytosol] + Q [cytosol]

139. ijo1366_T_ECOLI_1361_HYD1pp
   2 H+ [cytosol] + H2 [cytosol] + Q [cytosol] => 2 H+ [periplasm] + QH2 [cytosol]

140. ijo1366_T_ECOLI_1359_CYTBDpp
   0.5 O2 [cytosol] + 2 H+ [cytosol] + QH2 [cytosol] => H2O [cytosol] + 2 H+ [periplasm] + Q [cytosol]

141. Formate dehydrogenase (quinone-8) (periplasm) (ijo1366_FDH4pp)
   for [periplasm] + 2 H+ [cytosol] + Q [cytosol] => co2 [periplasm] + H+ [periplasm] + QH2 [cytosol]

142. ijo1366_T_ECOLI_1985_NO2tex
   no2 [extracellular space] <=> Nitrite [periplasm]

143. ijo1366_T_ECOLI_1364_NO3R2pp
   2 H+ [cytosol] + no3 [cytosol] + Menaquinol [cytosol] => H2O [cytosol] + 2 H+ [periplasm] + no2 [cytosol] + mql7 [cytosol]

144. ECOLI_1751_FDH5pp_nottransport
   for [periplasm] + 2 H+ [cytosol] + mql7 [cytosol] => CO2 [cytosol] + H+ [periplasm] + Menaquinol [cytosol]

145. ijo1366_T_ECOLI_1363_CYTBD2pp
   0.5 O2 [cytosol] + 2 H+ [cytosol] + Menaquinol [cytosol] => H2O [cytosol] + 2 H+ [periplasm] + mql7 [cytosol]

146. Formate Dehydrogenase (menaquinone-8) (periplasm) (ijo1366_FDH5pp)
   for [periplasm] + 2 H+ [cytosol] + mql7 [cytosol] => co2 [periplasm] + H+ [periplasm] + Menaquinol [cytosol]

147. ijo1366_ECOLI_1863_TMAOR1pp_nottransport
   H+ [periplasm] + tmao [periplasm] + Menaquinol [cytosol] => H2O [periplasm] + tma [periplasm] + mql7 [cytosol]

148. ijo1366_T_ECOLI_2043_TMAtex
   tma [extracellular space] <=> tma [periplasm]

149. ijo1366_T_ECOLI_1753_FORt2pp
   for [periplasm] + H+ [periplasm] => for [cytosol] + H+ [cytosol]

150. ijo1366_T_ECOLI_1749_FORtppi
   for [cytosol] => for [periplasm]

151. ijo1366_T_ECOLI_1823_GLYC3Ptex
   glyc3p [extracellular space] <=> glyc3p [periplasm]

152. ijo1366_T_ECOLI_1569_GLYC3Pabcpp
   H2O [cytosol] + ATP [cytosol] + glyc3p [periplasm] => ADP [cytosol] + Phosphate [cytosol] + H+ [cytosol] + Glycerol-3-phosphate [cytosol]

153. ijo1366_T_ECOLI_1824_GLYC3Pt6pp
   Phosphate [cytosol] + glyc3p [periplasm] => Phosphate [periplasm] + Glycerol-3-phosphate [cytosol]

154. ijo1366_T_ECOLI_1976_NH4tex
   nh4 [extracellular space] <=> nh4 [periplasm]

155. ijo1366_T_ECOLI_1730_FALDtex
   fald [extracellular space] <=> fald [periplasm]

156. ijo1366_T_ECOLI_1731_FALDtpp
   fald [periplasm] <=> Formaldehyde [cytosol]

157. ijo1366_T_ECOLI_2016_PSERtex
   pser-L [extracellular space] <=> pser-L [periplasm]

158. ijo1366_T_ECOLI_1936_MALtex
   mal-L [extracellular space] <=> mal-L [periplasm]

159. ijo1366_T_ECOLI_1376_MALt2_3pp
   3 H+ [periplasm] + mal-L [periplasm] => 3 H+ [cytosol] + L-Malate [cytosol]

160. L-malate transport out via proton antiport (periplasm) (ijo1366_MALt3pp)
   H+ [periplasm] + L-Malate [cytosol] => H+ [cytosol] + mal-L [periplasm]

161. ijo1366_T_ECOLI_1368_MALt2_2pp
   2 H+ [periplasm] + mal-L [periplasm] => 2 H+ [cytosol] + L-Malate [cytosol]

162. ijo1366_T_ECOLI_1650_CBL1tonex
   H+ [periplasm] + cbl1 [extracellular space] => H+ [cytosol] + cbl1 [periplasm]

163. ijo1366_T_ECOLI_1525_CBL1abcpp
   H2O [cytosol] + ATP [cytosol] + cbl1 [periplasm] => ADP [cytosol] + Phosphate [cytosol] + H+ [cytosol] + cbl1 [cytosol]

164. ijo1366_T_ECOLI_1687_CYStex
   cys-L [extracellular space] <=> cys-L [periplasm]

165. ijo1366_T_ECOLI_1549_CYSabcpp
   H2O [cytosol] + ATP [cytosol] + cys-L [periplasm] => ADP [cytosol] + Phosphate [cytosol] + H+ [cytosol] + L-Cysteine [cytosol]

166. ijo1366_T_ECOLI_1548_CYSabc2pp
   H2O [cytosol] + ATP [cytosol] + L-Cysteine [cytosol] => ADP [cytosol] + Phosphate [cytosol] + H+ [cytosol] + cys-L [periplasm]

167. ijo1366_T_ECOLI_1686_CYStpp
   L-Cysteine [cytosol] => cys-L [periplasm]

168. T_ECOLI_1739_FE3HOXUtex
   H+ [periplasm] + fe3hox-un [cytosol] => H+ [cytosol] + fe3hox-un [periplasm]

169. T_ECOLI_1740_FE3HOXUtpp
   H+ [periplasm] + fe3hox-un [periplasm] => H+ [cytosol] + fe3hox-un [extracellular space]

170. Fe(III)hydroxamate unloaded secretion (extracellular) (ijo1366_FE3HOXUtpp)
   H+ [periplasm] + fe3hox-un [periplasm] => H+ [cytosol] + fe3hox-un [extracellular space]

171. ijo1366_T_ECOLI_1779_GALCTtex
   galct-D [extracellular space] <=> galct-D [periplasm]

172. ijo1366_T_ECOLI_1780_GALCTt2rpp
   H+ [periplasm] + galct-D [periplasm] <=> H+ [cytosol] + galct-D [cytosol]

173. ijo1366_T_ECOLI_1685_CYSDtex
   cys-D [extracellular space] <=> D-Cysteine [periplasm]

174. ijo1366_T_ECOLI_1547_CYSDabcpp
   H2O [cytosol] + ATP [cytosol] + D-Cysteine [periplasm] => ADP [cytosol] + Phosphate [cytosol] + H+ [cytosol] + D-Cysteine [cytosol]

175. ijo1366_T_ECOLI_1828_GMPtex
   gmp [extracellular space] <=> gmp [periplasm]

176. ijo1366_T_ECOLI_1775_GALBDtex
   gal-bD [extracellular space] <=> gal-bD [periplasm]

177. ijo1366_T_ECOLI_1604_PE120abcpp
   H2O [cytosol] + ATP [cytosol] + Phosphatidylethanolamine (didodecanoyl, n-C12:0) [cytosol] => ADP [cytosol] + Phosphate [cytosol] + H+ [cytosol] + pe120 [periplasm]

178. ijo1366_T_ECOLI_1662_CO2tpp
   co2 [periplasm] <=> CO2 [cytosol]

179. ijo1366_T_ECOLI_2070_XMPtex
   xmp [extracellular space] <=> xmp [periplasm]

180. ijo1366_T_ECOLI_1387_12DGR181tipp
   12dgr181 [periplasm] => 1,2-Diacyl-sn-glycerol (dioctadec-11-enoyl, n-C18:1) [cytosol]

181. ijo1366_T_ECOLI_1425_2AGPA161tipp
   2hdec9eg3p [periplasm] => 2-hexadec-9-enoyl-sn-glycerol 3-phosphate [cytosol]

182. ijo1366_T_ECOLI_2018_PYRtex
   Pyruvate [extracellular space] <=> pyr [periplasm]

183. ijo1366_T_ECOLI_2046_TRPtex
   trp-L [extracellular space] <=> trp-L [periplasm]

184. ijo1366_T_ECOLI_1885_TRPt2rpp
   trp-L [periplasm] + H+ [periplasm] <=> L-Tryptophan [cytosol] + H+ [cytosol]

185. ijo1366_T_ECOLI_2015_PSCLYStex
   psclys [extracellular space] <=> psclys [periplasm]

186. ijo1366_T_ECOLI_1872_PSCLYSt2pp
   H+ [periplasm] + psclys [periplasm] => H+ [cytosol] + Psicoselysine [cytosol]

187. ijo1366_T_ECOLI_1413_2AGPG141tipp
   2agpg141 [periplasm] => 2-Acyl-sn-glycero-3-phosphoglycerol (n-C14:1) [cytosol]

188. ijo1366_ECOLI_1497_AGM3Pt2pp_nottransport
   H+ [periplasm] + anhgm3p [periplasm] => H+ [cytosol] + N-Acetyl-D-glucosamine(anhydrous)N-Acetylmuramyl-tripeptide [cytosol]

189. ijo1366_T_ECOLI_1390_12PPDStex
   12ppd-S [extracellular space] <=> 12ppd-S [periplasm]

190. ijo1366_T_ECOLI_1391_12PPDStpp
   12ppd-S [periplasm] <=> 12ppd-S [cytosol]

191. ijo1366_T_ECOLI_2023_DSERtex
   ser-D [extracellular space] <=> ser-D [periplasm]

192. ijo1366_T_ECOLI_1876_DSERt2pp
   H+ [periplasm] + ser-D [periplasm] => H+ [cytosol] + ser-D [cytosol]

193. ijo1366_T_ECOLI_1622_PGP161abcpp
   H2O [cytosol] + ATP [cytosol] + Phosphatidylglycerophosphate (dihexadec-9-enoyl, n-C16:1) [cytosol] => ADP [cytosol] + Phosphate [cytosol] + H+ [cytosol] + pgp161 [periplasm]

194. ijo1366_T_ECOLI_1776_GALtex
   gal [extracellular space] <=> gal [periplasm]

195. ijo1366_T_ECOLI_1564_GALabcpp
   H2O [cytosol] + ATP [cytosol] + gal [periplasm] => ADP [cytosol] + Phosphate [cytosol] + H+ [cytosol] + gal [cytosol]

196. ijo1366_T_ECOLI_1777_GALt2pp
   H+ [periplasm] + gal [periplasm] => H+ [cytosol] + gal [cytosol]

197. ijo1366_T_ECOLI_1433_3CMPtex
   3'-CMP [extracellular space] <=> 3cmp [periplasm]

198. ijo1366_T_ECOLI_1655_CHLtex
   chol [extracellular space] <=> chol [periplasm]

199. ijo1366_T_ECOLI_1528_CHLabcpp
   H2O [cytosol] + ATP [cytosol] + chol [periplasm] => ADP [cytosol] + Phosphate [cytosol] + H+ [cytosol] + chol [cytosol]

200. ijo1366_T_ECOLI_1656_CHLt2pp
   H+ [periplasm] + chol [periplasm] => H+ [cytosol] + chol [cytosol]

201. ijo1366_T_ECOLI_1927_4PEPTtex
   LalaDgluMdapDala [extracellular space] <=> LalaDgluMdapDala [periplasm]

202. ijo1366_ECOLI_1928_4PEPTabcpp_nottransport
   H2O [cytosol] + ATP [cytosol] + LalaDgluMdapDala [periplasm] => ADP [cytosol] + Phosphate [cytosol] + H+ [cytosol] + L-alanine-D-glutamate-meso-2,6-diaminoheptanedioate-D-alanine [cytosol]

203. ijo1366_T_ECOLI_1453_ACGALtex
   acgal [extracellular space] <=> acgal [periplasm]

204. ijo1366_T_ECOLI_1978_NI2tex
   ni2 [extracellular space] <=> ni2 [periplasm]

205. ijo1366_T_ECOLI_1595_NI2uabcpp
   H2O [cytosol] + ATP [cytosol] + ni2 [periplasm] => ADP [cytosol] + Phosphate [cytosol] + H+ [cytosol] + ni2 [cytosol]

206. ijo1366_T_ECOLI_1594_NI2abcpp
   H2O [cytosol] + ATP [cytosol] + ni2 [cytosol] => ADP [cytosol] + Phosphate [cytosol] + H+ [cytosol] + ni2 [periplasm]

207. ijo1366_T_ECOLI_1979_NI2tpp
   ni2 [periplasm] => ni2 [cytosol]

208. ijo1366_T_ECOLI_1865_NI2t3pp
   H+ [periplasm] + ni2 [cytosol] => H+ [cytosol] + ni2 [periplasm]

209. ijo1366_T_ECOLI_1726_ETOHtex
   etoh [extracellular space] <=> etoh [periplasm]

210. T_ECOLI_1727_ETOHt2rpp
   H+ [periplasm] + etoh [periplasm] <=> H+ [cytosol] + etoh [cytosol]

211. Ethanol reversible transport via diffusion (periplasm) (ijo1366_ETOHtrpp)
   etoh [periplasm] <=> etoh [cytosol]

212. ijo1366_T_ECOLI_1398_23CGMPtex
   23cgmp [extracellular space] <=> 23cgmp [periplasm]

213. ijo1366_T_ECOLI_1597_PA120abcpp
   H2O [cytosol] + ATP [cytosol] + 1,2-didodecanoyl-sn-glycerol 3-phosphate [cytosol] => ADP [cytosol] + Phosphate [cytosol] + H+ [cytosol] + pa120 [periplasm]

214. T_ECOLI_1115_DM_OXAM
   oxam [cytosol] => oxam [extracellular space]

215. ijo1366_T_ECOLI_1612_PG140abcpp
   H2O [cytosol] + ATP [cytosol] + Phosphatidylglycerol (ditetradecanoyl, n-C14:0) [cytosol] => ADP [cytosol] + Phosphate [cytosol] + H+ [cytosol] + pg140 [periplasm]

216. ijo1366_T_ECOLI_1458_ACMANAtex
   acmana [extracellular space] <=> acmana [periplasm]

217. ijo1366_T_ECOLI_1459_ACMANAptspp
   Phosphoenolpyruvate [cytosol] + acmana [periplasm] => Pyruvate [cytosol] + acmanap [cytosol]

218. ijo1366_T_ECOLI_1419_DDGLCNtex
   2ddglcn [extracellular space] <=> 2ddglcn [periplasm]

219. ijo1366_T_ECOLI_1420_DDGLCNt2rpp
   H+ [periplasm] + 2ddglcn [periplasm] <=> H+ [cytosol] + 2ddglcn [cytosol]

220. ijo1366_T_ECOLI_1773_G6Ptex
   g6p [extracellular space] <=> g6p [periplasm]

221. ijo1366_T_ECOLI_1774_G6Pt6_2pp
   2 Phosphate [cytosol] + g6p [periplasm] => 2 Phosphate [periplasm] + D-glucose-6-phosphate [cytosol]

222. ijo1366_T_ECOLI_1617_PG181abcpp
   H2O [cytosol] + ATP [cytosol] + Phosphatidylglycerol (dioctadec-11-enoyl, n-C18:1) [cytosol] => ADP [cytosol] + Phosphate [cytosol] + H+ [cytosol] + pg181 [periplasm]

223. ijo1366_T_ECOLI_1990_O2tex
   o2 [extracellular space] <=> O2 [periplasm]

224. ijo1366_T_ECOLI_1682_CYANtex
   cyan [extracellular space] <=> cyan [periplasm]

225. ijo1366_T_ECOLI_1911_HYXNtex
   hxan [extracellular space] <=> hxan [periplasm]

226. ijo1366_T_ECOLI_1912_HYXNtpp
   hxan [periplasm] <=> HYXN [cytosol]

227. ijo1366_T_ECOLI_1451_ACALDtex
   Acetaldehyde [extracellular space] <=> acald [periplasm]

228. ijo1366_T_ECOLI_1452_ACALDtpp
   acald [periplasm] <=> Acetaldehyde [cytosol]

229. ijo1366_T_ECOLI_1606_PE141abcpp
   H2O [cytosol] + ATP [cytosol] + Phosphatidylethanolamine (ditetradec-7-enoyl, n-C14:1) [cytosol] => ADP [cytosol] + Phosphate [cytosol] + H+ [cytosol] + pe141 [periplasm]

230. ijo1366_T_ECOLI_1683_CYNTtex
   cynt [extracellular space] <=> cynt [periplasm]

231. ijo1366_T_ECOLI_1684_CYNTt2pp
   H+ [periplasm] + cynt [periplasm] => H+ [cytosol] + cynt [cytosol]

232. ijo1366_T_ECOLI_1437_HPPPNtex
   3hpppn [extracellular space] <=> 3hpppn [periplasm]

233. ijo1366_T_ECOLI_1438_HPPPNt2rpp
   3hpppn [periplasm] + H+ [periplasm] <=> 3-(3-hydroxy-phenyl)propionate [cytosol] + H+ [cytosol]

234. ijo1366_T_ECOLI_1841_HOMt2pp
   H+ [periplasm] + hom-L [cytosol] => H+ [cytosol] + hom-L [periplasm]

235. ijo1366_T_ECOLI_1909_HOMtex
   hom-L [extracellular space] <=> hom-L [periplasm]

236. ijo1366_T_ECOLI_1757_FRULYStex
   frulys [extracellular space] <=> frulys [periplasm]

237. ijo1366_T_ECOLI_1758_FRULYSt2pp
   H+ [periplasm] + frulys [periplasm] => H+ [cytosol] + Fructoselysine [cytosol]

238. ijo1366_T_ECOLI_1787_GALURtex
   galur [extracellular space] <=> galur [periplasm]

239. ijo1366_T_ECOLI_1788_GALURt2rpp
   H+ [periplasm] + galur [periplasm] <=> H+ [cytosol] + galur [cytosol]

240. ijo1366_T_ECOLI_1789_GAMtex
   gam [extracellular space] <=> gam [periplasm]

241. ijo1366_T_ECOLI_1790_GAMptspp
   Phosphoenolpyruvate [cytosol] + gam [periplasm] => Pyruvate [cytosol] + gam6p [cytosol]

242. ijo1366_T_ECOLI_1804_GLCURtex
   Glucuronate [extracellular space] <=> glcur [periplasm]

243. ijo1366_T_ECOLI_1805_GLCURt2rpp
   H+ [periplasm] + glcur [periplasm] <=> H+ [cytosol] + glcur [cytosol]

244. ijo1366_T_ECOLI_2028_SO3tex
   so3 [extracellular space] <=> so3 [periplasm]

245. ijo1366_T_ECOLI_1908_HIStex
   his-L [extracellular space] <=> his-L [periplasm]

246. ijo1366_T_ECOLI_1840_HISt2rpp
   H+ [periplasm] + his-L [periplasm] <=> H+ [cytosol] + L-Histidine [cytosol]

247. ijo1366_T_ECOLI_1573_HISabcpp
   H2O [cytosol] + ATP [cytosol] + his-L [periplasm] => ADP [cytosol] + Phosphate [cytosol] + H+ [cytosol] + L-Histidine [cytosol]

248. ijo1366_T_ECOLI_1626_PIuabcpp
   H2O [cytosol] + ATP [cytosol] + Phosphate [periplasm] => ADP [cytosol] + 2 Phosphate [cytosol] + H+ [cytosol]

249. ijo1366_T_ECOLI_1680_CU2tex
   cu2 [extracellular space] <=> cu2 [periplasm]

250. ijo1366_T_ECOLI_1681_CU2tpp
   cu2 [periplasm] => cu2 [cytosol]

251. ijo1366_T_ECOLI_1546_CU2abcpp
   H2O [cytosol] + ATP [cytosol] + cu2 [cytosol] => ADP [cytosol] + Phosphate [cytosol] + H+ [cytosol] + cu2 [periplasm]

252. ijo1366_T_ECOLI_1811_GLYtex
   gly [extracellular space] <=> gly [periplasm]

253. ijo1366_T_ECOLI_1812_GLYt2pp
   gly [periplasm] + H+ [periplasm] => Glycine [cytosol] + H+ [cytosol]

254. ijo1366_T_ECOLI_2071_XTSNtex
   xtsn [extracellular space] <=> xtsn [periplasm]

255. ijo1366_T_ECOLI_1893_XTSNt2rpp
   H+ [periplasm] + xtsn [periplasm] <=> H+ [cytosol] + xtsn [cytosol]

256. ijo1366_T_ECOLI_2067_VALtex
   val-L [extracellular space] <=> L-Valine [periplasm]

257. ijo1366_T_ECOLI_1891_VALt2rpp
   H+ [periplasm] + L-Valine [periplasm] <=> H+ [cytosol] + L-Valine [cytosol]

258. ijo1366_T_ECOLI_1639_VALabcpp
   H2O [cytosol] + ATP [cytosol] + L-Valine [periplasm] => ADP [cytosol] + Phosphate [cytosol] + H+ [cytosol] + L-Valine [cytosol]

259. ijo1366_T_ECOLI_1910_HXAtex
   hxa [extracellular space] <=> hxa [periplasm]

260. ijo1366_ECOLI_1533_FACOAL60t2pp_nottransport
   ATP [cytosol] + CoA [cytosol] + H+ [periplasm] + hxa [periplasm] => PPi [cytosol] + AMP [cytosol] + H+ [cytosol] + hxcoa [cytosol]

261. ijo1366_T_ECOLI_1842_HEXt2rpp
   H+ [periplasm] + hxa [periplasm] <=> H+ [cytosol] + hxa [cytosol]

262. ijo1366_T_ECOLI_1406_2AGPE141tipp
   2agpe141 [periplasm] => 2-Acyl-sn-glycero-3-phosphoethanolamine (n-C14:1) [cytosol]

263. ijo1366_T_ECOLI_1625_PHEMEabcpp
   H2O [cytosol] + ATP [cytosol] + Heme [cytosol] => ADP [cytosol] + Phosphate [cytosol] + pheme [periplasm] + H+ [cytosol]

264. ijo1366_T_ECOLI_2005_PHEMEtiex
   pheme [periplasm] => pheme [extracellular space]

265. ijo1366_T_ECOLI_1400_23DAPPAtex
   23dappa [extracellular space] <=> 23dappa [periplasm]

266. ijo1366_T_ECOLI_1401_23DAPPAt2pp
   H+ [periplasm] + 23dappa [periplasm] => H+ [cytosol] + 2,3-Diaminopropionate [cytosol]

267. ijo1366_T_ECOLI_1924_L_LACtex
   lac-L [extracellular space] <=> lac-L [periplasm]

268. ijo1366_T_ECOLI_1851_L_LACt2rpp
   H+ [periplasm] + lac-L [periplasm] <=> H+ [cytosol] + lac-L [cytosol]

269. ijo1366_T_ECOLI_1744_FECRMtonex
   H+ [periplasm] + fecrm [extracellular space] => H+ [cytosol] + fecrm [periplasm]

270. ijo1366_T_ECOLI_1556_FECRMabcpp
   H2O [cytosol] + ATP [cytosol] + fecrm [periplasm] => ADP [cytosol] + Phosphate [cytosol] + H+ [cytosol] + fecrm [cytosol]